Metabolic pathways - Paraburkholderia bryophila (part 1 of 10)
KEGG pathway pbry01100
Organism: Paraburkholderia bryophila (Prokaryotes > Bacteria > Betaproteobacteria > Paraburkholderia)
Genes are placed on KEGG's reference pathway by orthology. The organism may not use every step.
Class: Pathway map

Fatty acid biosynthesis, elongation (module M00083, complete in this genome)
(1) Acetyl-[acyl-carrier protein] + Malonyl-[acyl-carrier protein] <=> Acetoacetyl-[acp]. Acetyl-[acyl-carrier protein] + Malonyl-[acyl-carrier protein] <=> Acetoacetyl-[acp] + CO2 + Acyl-carrier protein (R04355, EC 2.3.1.179, 2.3.1.41). Catalysed by 3-oxoacyl-[acyl-carrier-protein] synthase I: NDK50_16310, NDK50_16330; 3-oxoacyl-[acyl-carrier-protein] synthase II: fabF (NDK50_15605), NDK50_16315.
(2) Acetoacetyl-[acp] <=> (3R)-3-Hydroxybutanoyl-[acyl-carrier protein]. (3R)-3-Hydroxybutanoyl-[acyl-carrier protein] + NADP+ <=> Acetoacetyl-[acp] + NADPH + H+ (R04533, EC 1.1.1.100). Catalysed by 3-oxoacyl-[acyl-carrier protein] reductase: NDK50_04415, NDK50_05120, NDK50_05940, NDK50_07330, NDK50_10830, fabG (NDK50_15615), NDK50_16320, NDK50_24665, NDK50_31265, NDK50_32920, NDK50_36185.
(3) (3R)-3-Hydroxybutanoyl-[acyl-carrier protein] <=> But-2-enoyl-[acyl-carrier protein]. (3R)-3-Hydroxybutanoyl-[acyl-carrier protein] <=> But-2-enoyl-[acyl-carrier protein] + H2O (R04428, EC 4.2.1.59). Catalysed by 3-hydroxyacyl-[acyl-carrier-protein] dehydratase: fabZ (NDK50_12000).
(4) But-2-enoyl-[acyl-carrier protein] <=> Butyryl-[acp]. Butyryl-[acp] + NAD+ <=> But-2-enoyl-[acyl-carrier protein] + NADH + H+ (R04429, EC 1.3.1.9). Catalysed by enoyl-[acyl-carrier protein] reductase / trans-2-enoyl-CoA reductase (NAD+): fabV (NDK50_09550).
(5) Butyryl-[acp] + Malonyl-[acyl-carrier protein] <=> 3-Oxohexanoyl-[acp]. Butyryl-[acp] + Malonyl-[acyl-carrier protein] <=> 3-Oxohexanoyl-[acp] + CO2 + Acyl-carrier protein (R04952, EC 2.3.1.179, 2.3.1.41). Catalysed by 3-oxoacyl-[acyl-carrier-protein] synthase I: NDK50_16310, NDK50_16330; 3-oxoacyl-[acyl-carrier-protein] synthase II: fabF, NDK50_16315.
(6) 3-Oxohexanoyl-[acp] <=> (3R)-3-Hydroxyhexanoyl-[acyl-carrier protein]. (3R)-3-Hydroxyhexanoyl-[acyl-carrier protein] + NADP+ <=> 3-Oxohexanoyl-[acp] + NADPH + H+ (R04953, EC 1.1.1.100). Catalysed by 3-oxoacyl-[acyl-carrier protein] reductase: NDK50_04415, NDK50_05120, NDK50_05940, NDK50_07330, NDK50_10830, fabG, NDK50_16320, NDK50_24665, NDK50_31265, NDK50_32920, NDK50_36185.
(7) (3R)-3-Hydroxyhexanoyl-[acyl-carrier protein] <=> trans-Hex-2-enoyl-[acp]. (3R)-3-Hydroxyhexanoyl-[acyl-carrier protein] <=> trans-Hex-2-enoyl-[acp] + H2O (R04954, EC 4.2.1.59). Catalysed by 3-hydroxyacyl-[acyl-carrier-protein] dehydratase: fabZ.
(8) trans-Hex-2-enoyl-[acp] <=> Hexanoyl-[acp]. Hexanoyl-[acp] + NAD+ <=> trans-Hex-2-enoyl-[acp] + NADH + H+ (R04955, EC 1.3.1.9). Catalysed by enoyl-[acyl-carrier protein] reductase / trans-2-enoyl-CoA reductase (NAD+): fabV.
(9) Hexanoyl-[acp] + Malonyl-[acyl-carrier protein] <=> 3-Oxooctanoyl-[acp]. Hexanoyl-[acp] + Malonyl-[acyl-carrier protein] <=> 3-Oxooctanoyl-[acp] + CO2 + Acyl-carrier protein (R04957, EC 2.3.1.179, 2.3.1.41). Catalysed by 3-oxoacyl-[acyl-carrier-protein] synthase I: NDK50_16310, NDK50_16330; 3-oxoacyl-[acyl-carrier-protein] synthase II: fabF, NDK50_16315.
(10) 3-Oxooctanoyl-[acp] <=> (3R)-3-Hydroxyoctanoyl-[acyl-carrier protein]. (3R)-3-Hydroxyoctanoyl-[acyl-carrier protein] + NADP+ <=> 3-Oxooctanoyl-[acp] + NADPH + H+ (R04536, EC 1.1.1.100). Catalysed by 3-oxoacyl-[acyl-carrier protein] reductase: NDK50_04415, NDK50_05120, NDK50_05940, NDK50_07330, NDK50_10830, fabG, NDK50_16320, NDK50_24665, NDK50_31265, NDK50_32920, NDK50_36185.
(11) (3R)-3-Hydroxyoctanoyl-[acyl-carrier protein] <=> trans-Oct-2-enoyl-[acp]. (3R)-3-Hydroxyoctanoyl-[acyl-carrier protein] <=> trans-Oct-2-enoyl-[acp] + H2O (R04537, EC 4.2.1.59). Catalysed by 3-hydroxyacyl-[acyl-carrier-protein] dehydratase: fabZ.
(12) trans-Oct-2-enoyl-[acp] <=> Octanoyl-[acp]. Octanoyl-[acp] + NAD+ <=> trans-Oct-2-enoyl-[acp] + NADH + H+ (R04958, EC 1.3.1.9). Catalysed by enoyl-[acyl-carrier protein] reductase / trans-2-enoyl-CoA reductase (NAD+): fabV.
(13) Octanoyl-[acp] + Malonyl-[acyl-carrier protein] <=> 3-Oxodecanoyl-[acp]. Octanoyl-[acp] + Malonyl-[acyl-carrier protein] <=> 3-Oxodecanoyl-[acp] + CO2 + Acyl-carrier protein (R04960, EC 2.3.1.179, 2.3.1.41). Catalysed by 3-oxoacyl-[acyl-carrier-protein] synthase I: NDK50_16310, NDK50_16330; 3-oxoacyl-[acyl-carrier-protein] synthase II: fabF, NDK50_16315.
(14) 3-Oxodecanoyl-[acp] <=> (3R)-3-Hydroxydecanoyl-[acyl-carrier protein]. (3R)-3-Hydroxydecanoyl-[acyl-carrier protein] + NADP+ <=> 3-Oxodecanoyl-[acp] + NADPH (R04534, EC 1.1.1.100). Catalysed by 3-oxoacyl-[acyl-carrier protein] reductase: NDK50_04415, NDK50_05120, NDK50_05940, NDK50_07330, NDK50_10830, fabG, NDK50_16320, NDK50_24665, NDK50_31265, NDK50_32920, NDK50_36185.
(15) (3R)-3-Hydroxydecanoyl-[acyl-carrier protein] <=> trans-Dec-2-enoyl-[acp]. (3R)-3-Hydroxydecanoyl-[acyl-carrier protein] <=> trans-Dec-2-enoyl-[acp] + H2O (R04535, EC 4.2.1.59). Catalysed by 3-hydroxyacyl-[acyl-carrier-protein] dehydratase: fabZ.
(16) trans-Dec-2-enoyl-[acp] <=> Decanoyl-[acp]. Decanoyl-[acp] + NAD+ <=> trans-Dec-2-enoyl-[acp] + NADH + H+ (R04961, EC 1.3.1.9). Catalysed by enoyl-[acyl-carrier protein] reductase / trans-2-enoyl-CoA reductase (NAD+): fabV.
(17) Decanoyl-[acp] + Malonyl-[acyl-carrier protein] <=> 3-Oxododecanoyl-[acp]. Decanoyl-[acp] + Malonyl-[acyl-carrier protein] <=> 3-Oxododecanoyl-[acp] + CO2 + Acyl-carrier protein (R04963, EC 2.3.1.179, 2.3.1.41). Catalysed by 3-oxoacyl-[acyl-carrier-protein] synthase I: NDK50_16310, NDK50_16330; 3-oxoacyl-[acyl-carrier-protein] synthase II: fabF, NDK50_16315.
(18) 3-Oxododecanoyl-[acp] <=> (3R)-3-Hydroxydodecanoyl-[acyl-carrier protein]. (3R)-3-Hydroxydodecanoyl-[acyl-carrier protein] + NADP+ <=> 3-Oxododecanoyl-[acp] + NADPH + H+ (R04964, EC 1.1.1.100). Catalysed by 3-oxoacyl-[acyl-carrier protein] reductase: NDK50_04415, NDK50_05120, NDK50_05940, NDK50_07330, NDK50_10830, fabG, NDK50_16320, NDK50_24665, NDK50_31265, NDK50_32920, NDK50_36185.
(19) (3R)-3-Hydroxydodecanoyl-[acyl-carrier protein] <=> trans-Dodec-2-enoyl-[acp]. (3R)-3-Hydroxydodecanoyl-[acyl-carrier protein] <=> trans-Dodec-2-enoyl-[acp] + H2O (R04965, EC 4.2.1.59). Catalysed by 3-hydroxyacyl-[acyl-carrier-protein] dehydratase: fabZ.
(20) trans-Dodec-2-enoyl-[acp] <=> Dodecanoyl-[acyl-carrier protein]. Dodecanoyl-[acyl-carrier protein] + NAD+ <=> trans-Dodec-2-enoyl-[acp] + NADH + H+ (R04724, EC 1.3.1.9). Catalysed by enoyl-[acyl-carrier protein] reductase / trans-2-enoyl-CoA reductase (NAD+): fabV.
(21) Dodecanoyl-[acyl-carrier protein] + Malonyl-[acyl-carrier protein] <=> 3-Oxotetradecanoyl-[acp]. Dodecanoyl-[acyl-carrier protein] + Malonyl-[acyl-carrier protein] <=> 3-Oxotetradecanoyl-[acp] + CO2 + Acyl-carrier protein (R04726, EC 2.3.1.179, 2.3.1.41). Catalysed by 3-oxoacyl-[acyl-carrier-protein] synthase I: NDK50_16310, NDK50_16330; 3-oxoacyl-[acyl-carrier-protein] synthase II: fabF, NDK50_16315.
(22) 3-Oxotetradecanoyl-[acp] <=> (3R)-3-Hydroxytetradecanoyl-[acyl-carrier protein]. (3R)-3-Hydroxytetradecanoyl-[acyl-carrier protein] + NADP+ <=> 3-Oxotetradecanoyl-[acp] + NADPH + H+ (R04566, EC 1.1.1.100). Catalysed by 3-oxoacyl-[acyl-carrier protein] reductase: NDK50_04415, NDK50_05120, NDK50_05940, NDK50_07330, NDK50_10830, fabG, NDK50_16320, NDK50_24665, NDK50_31265, NDK50_32920, NDK50_36185.
(23) (3R)-3-Hydroxytetradecanoyl-[acyl-carrier protein] <=> trans-Tetradec-2-enoyl-[acp]. (3R)-3-Hydroxytetradecanoyl-[acyl-carrier protein] <=> trans-Tetradec-2-enoyl-[acp] + H2O (R04568, EC 4.2.1.59). Catalysed by 3-hydroxyacyl-[acyl-carrier-protein] dehydratase: fabZ.
(24) trans-Tetradec-2-enoyl-[acp] <=> Tetradecanoyl-[acp]. Tetradecanoyl-[acp] + NAD+ <=> trans-Tetradec-2-enoyl-[acp] + NADH + H+ (R04966, EC 1.3.1.9). Catalysed by enoyl-[acyl-carrier protein] reductase / trans-2-enoyl-CoA reductase (NAD+): fabV.
(25) Tetradecanoyl-[acp] + Malonyl-[acyl-carrier protein] <=> 3-Oxohexadecanoyl-[acp]. Tetradecanoyl-[acp] + Malonyl-[acyl-carrier protein] <=> 3-Oxohexadecanoyl-[acp] + CO2 + Acyl-carrier protein (R04968, EC 2.3.1.179, 2.3.1.41). Catalysed by 3-oxoacyl-[acyl-carrier-protein] synthase I: NDK50_16310, NDK50_16330; 3-oxoacyl-[acyl-carrier-protein] synthase II: fabF, NDK50_16315.
(26) 3-Oxohexadecanoyl-[acp] <=> (3R)-3-Hydroxypalmitoyl-[acyl-carrier protein]. (3R)-3-Hydroxypalmitoyl-[acyl-carrier protein] + NADP+ <=> 3-Oxohexadecanoyl-[acp] + NADPH + H+ (R04543, EC 1.1.1.100). Catalysed by 3-oxoacyl-[acyl-carrier protein] reductase: NDK50_04415, NDK50_05120, NDK50_05940, NDK50_07330, NDK50_10830, fabG, NDK50_16320, NDK50_24665, NDK50_31265, NDK50_32920, NDK50_36185.
(27) (3R)-3-Hydroxypalmitoyl-[acyl-carrier protein] <=> trans-Hexadec-2-enoyl-[acp]. (3R)-3-Hydroxypalmitoyl-[acyl-carrier protein] <=> trans-Hexadec-2-enoyl-[acp] + H2O (R04544, EC 4.2.1.59). Catalysed by 3-hydroxyacyl-[acyl-carrier-protein] dehydratase: fabZ.
(28) trans-Hexadec-2-enoyl-[acp] <=> Hexadecanoyl-[acp]. Hexadecanoyl-[acp] + NAD+ <=> trans-Hexadec-2-enoyl-[acp] + NADH + H+ (R04969, EC 1.3.1.9). Catalysed by enoyl-[acyl-carrier protein] reductase / trans-2-enoyl-CoA reductase (NAD+): fabV.

beta-Oxidation (module M00087, complete in this genome)
(1) Palmitoyl-CoA <=> trans-Hexadec-2-enoyl-CoA. Palmitoyl-CoA + FAD <=> trans-Hexadec-2-enoyl-CoA + FADH2 (R01279, EC 1.3.8.7, 1.3.99.-). Catalysed by acyl-CoA dehydrogenase: NDK50_05450, NDK50_07495, NDK50_22240, NDK50_31940; acyl-CoA dehydrogenase: NDK50_07335.
(2) trans-Hexadec-2-enoyl-CoA <=> (S)-3-Hydroxyhexadecanoyl-CoA. (S)-3-Hydroxyhexadecanoyl-CoA <=> trans-Hexadec-2-enoyl-CoA + H2O (R04738, EC 4.2.1.17). Catalysed by enoyl-CoA hydratase: NDK50_18655.
(3) (S)-3-Hydroxyhexadecanoyl-CoA <=> 3-Oxopalmitoyl-CoA. (S)-3-Hydroxyhexadecanoyl-CoA + NAD+ <=> 3-Oxopalmitoyl-CoA + NADH + H+ (R04737, EC 1.1.1.35). Catalysed by 3-hydroxyacyl-CoA dehydrogenase: NDK50_02290, NDK50_09085, NDK50_14200.
(4) 3-Oxopalmitoyl-CoA <=> Tetradecanoyl-CoA + Acetyl-CoA. Tetradecanoyl-CoA + Acetyl-CoA <=> CoA + 3-Oxopalmitoyl-CoA (R03991, EC 2.3.1.16). Catalysed by acetyl-CoA acyltransferase: NDK50_09090, NDK50_32910, NDK50_32940, NDK50_02295.
(5) Tetradecanoyl-CoA <=> trans-Tetradec-2-enoyl-CoA. Tetradecanoyl-CoA + FAD <=> trans-Tetradec-2-enoyl-CoA + FADH2 (R03990, EC 1.3.8.7, 1.3.99.-). Catalysed by acyl-CoA dehydrogenase: NDK50_05450, NDK50_07495, NDK50_22240, NDK50_31940; acyl-CoA dehydrogenase: NDK50_07335.
(6) trans-Tetradec-2-enoyl-CoA <=> (S)-3-Hydroxytetradecanoyl-CoA. (S)-3-Hydroxytetradecanoyl-CoA <=> trans-Tetradec-2-enoyl-CoA + H2O (R04740, EC 4.2.1.17). Catalysed by enoyl-CoA hydratase: NDK50_18655.
(7) (S)-3-Hydroxytetradecanoyl-CoA <=> 3-Oxotetradecanoyl-CoA. (S)-3-Hydroxytetradecanoyl-CoA + NAD+ <=> 3-Oxotetradecanoyl-CoA + NADH (R04739, EC 1.1.1.35). Catalysed by 3-hydroxyacyl-CoA dehydrogenase: NDK50_02290, NDK50_09085, NDK50_14200.
(8) 3-Oxotetradecanoyl-CoA <=> Lauroyl-CoA + Acetyl-CoA. Lauroyl-CoA + Acetyl-CoA <=> CoA + 3-Oxotetradecanoyl-CoA (R03858, EC 2.3.1.16). Catalysed by acetyl-CoA acyltransferase: NDK50_09090, NDK50_32910, NDK50_32940, NDK50_02295.
(9) Lauroyl-CoA <=> 2-trans-Dodecenoyl-CoA. Lauroyl-CoA + FAD <=> 2-trans-Dodecenoyl-CoA + FADH2 (R03857, EC 1.3.8.7, 1.3.99.-). Catalysed by acyl-CoA dehydrogenase: NDK50_05450, NDK50_07495, NDK50_22240, NDK50_31940; acyl-CoA dehydrogenase: NDK50_07335.
(10) 2-trans-Dodecenoyl-CoA <=> (S)-3-Hydroxydodecanoyl-CoA. (S)-3-Hydroxydodecanoyl-CoA <=> 2-trans-Dodecenoyl-CoA + H2O (R04170, EC 4.2.1.17). Catalysed by enoyl-CoA hydratase: NDK50_18655.
(11) (S)-3-Hydroxydodecanoyl-CoA <=> 3-Oxododecanoyl-CoA. (S)-3-Hydroxydodecanoyl-CoA + NAD+ <=> 3-Oxododecanoyl-CoA + NADH + H+ (R04741, EC 1.1.1.35). Catalysed by 3-hydroxyacyl-CoA dehydrogenase: NDK50_02290, NDK50_09085, NDK50_14200.
(12) 3-Oxododecanoyl-CoA <=> Decanoyl-CoA + Acetyl-CoA. Decanoyl-CoA + Acetyl-CoA <=> CoA + 3-Oxododecanoyl-CoA (R04742, EC 2.3.1.16). Catalysed by acetyl-CoA acyltransferase: NDK50_09090, NDK50_32910, NDK50_32940, NDK50_02295.
(13) Decanoyl-CoA <=> trans-Dec-2-enoyl-CoA. Decanoyl-CoA + FAD <=> trans-Dec-2-enoyl-CoA + FADH2 (R04754, EC 1.3.8.7, 1.3.99.-). Catalysed by acyl-CoA dehydrogenase: NDK50_05450, NDK50_07495, NDK50_22240, NDK50_31940; acyl-CoA dehydrogenase: NDK50_07335.
(14) trans-Dec-2-enoyl-CoA <=> (S)-Hydroxydecanoyl-CoA. (S)-Hydroxydecanoyl-CoA <=> trans-Dec-2-enoyl-CoA + H2O (R04744, EC 4.2.1.17). Catalysed by enoyl-CoA hydratase: NDK50_18655.
(15) (S)-Hydroxydecanoyl-CoA <=> 3-Oxodecanoyl-CoA. (S)-Hydroxydecanoyl-CoA + NAD+ <=> 3-Oxodecanoyl-CoA + NADH + H+ (R04743, EC 1.1.1.35). Catalysed by 3-hydroxyacyl-CoA dehydrogenase: NDK50_02290, NDK50_09085, NDK50_14200.
(16) 3-Oxodecanoyl-CoA <=> Octanoyl-CoA + Acetyl-CoA. Octanoyl-CoA + Acetyl-CoA <=> CoA + 3-Oxodecanoyl-CoA (R03778, EC 2.3.1.16). Catalysed by acetyl-CoA acyltransferase: NDK50_09090, NDK50_32910, NDK50_32940, NDK50_02295.
(17) Octanoyl-CoA <=> trans-Oct-2-enoyl-CoA. Octanoyl-CoA + FAD <=> trans-Oct-2-enoyl-CoA + FADH2 (R03777, EC 1.3.8.7, 1.3.99.-). Catalysed by acyl-CoA dehydrogenase: NDK50_05450, NDK50_07495, NDK50_22240, NDK50_31940; acyl-CoA dehydrogenase: NDK50_07335.
(18) trans-Oct-2-enoyl-CoA <=> (S)-3-Hydroxyoctanoyl-CoA. (S)-3-Hydroxyoctanoyl-CoA <=> trans-Oct-2-enoyl-CoA + H2O (R04746, EC 4.2.1.17). Catalysed by enoyl-CoA hydratase: NDK50_18655.
(19) (S)-3-Hydroxyoctanoyl-CoA <=> 3-Oxooctanoyl-CoA. (S)-3-Hydroxyoctanoyl-CoA + NAD+ <=> 3-Oxooctanoyl-CoA + NADH + H+ (R04745, EC 1.1.1.35). Catalysed by 3-hydroxyacyl-CoA dehydrogenase: NDK50_02290, NDK50_09085, NDK50_14200.
(20) 3-Oxooctanoyl-CoA <=> Hexanoyl-CoA + Acetyl-CoA. Hexanoyl-CoA + Acetyl-CoA <=> CoA + 3-Oxooctanoyl-CoA (R04747, EC 2.3.1.16). Catalysed by acetyl-CoA acyltransferase: NDK50_09090, NDK50_32910, NDK50_32940, NDK50_02295.
(21) Hexanoyl-CoA <=> trans-Hex-2-enoyl-CoA. Hexanoyl-CoA + FAD <=> trans-Hex-2-enoyl-CoA + FADH2 (R04751, EC 1.3.8.7, 1.3.99.-). Catalysed by acyl-CoA dehydrogenase: NDK50_05450, NDK50_07495, NDK50_22240, NDK50_31940; acyl-CoA dehydrogenase: NDK50_07335.
(22) trans-Hex-2-enoyl-CoA <=> (S)-Hydroxyhexanoyl-CoA. (S)-Hydroxyhexanoyl-CoA <=> trans-Hex-2-enoyl-CoA + H2O (R04749, EC 4.2.1.17). Catalysed by enoyl-CoA hydratase: NDK50_18655.
(23) (S)-Hydroxyhexanoyl-CoA <=> 3-Oxohexanoyl-CoA. (S)-Hydroxyhexanoyl-CoA + NAD+ <=> 3-Oxohexanoyl-CoA + NADH + H+ (R04748, EC 1.1.1.35). Catalysed by 3-hydroxyacyl-CoA dehydrogenase: NDK50_02290, NDK50_09085, NDK50_14200.
(24) 3-Oxohexanoyl-CoA <=> Butanoyl-CoA + Acetyl-CoA. Acetyl-CoA + Butanoyl-CoA <=> CoA + 3-Oxohexanoyl-CoA (R01177, EC 2.3.1.16, 2.3.1.9). Catalysed by acetyl-CoA C-acetyltransferase: NDK50_01205, NDK50_07320, NDK50_08760, NDK50_08795, NDK50_09090, NDK50_32910, NDK50_32940; acetyl-CoA acyltransferase: NDK50_09090, NDK50_32910, NDK50_32940, NDK50_02295.
(25) Butanoyl-CoA <=> Crotonoyl-CoA. Butanoyl-CoA + FAD <=> FADH2 + Crotonoyl-CoA (R01175, EC 1.3.8.7, 1.3.99.-). Catalysed by acyl-CoA dehydrogenase: NDK50_05450, NDK50_07495, NDK50_22240, NDK50_31940; acyl-CoA dehydrogenase: NDK50_07335.
(26) Crotonoyl-CoA <=> (S)-3-Hydroxybutanoyl-CoA. (S)-3-Hydroxybutanoyl-CoA <=> Crotonoyl-CoA + H2O (R03026, EC 4.2.1.150, 4.2.1.17). Catalysed by enoyl-CoA hydratase: NDK50_18655; short-chain-enoyl-CoA hydratase: NDK50_12895.
(27) (S)-3-Hydroxybutanoyl-CoA <=> Acetoacetyl-CoA. (S)-3-Hydroxybutanoyl-CoA + NAD+ <=> Acetoacetyl-CoA + NADH + H+ (R01975, EC 1.1.1.35). Catalysed by 3-hydroxyacyl-CoA dehydrogenase: NDK50_02290, NDK50_09085, NDK50_14200.
(28) Acetoacetyl-CoA <=> Acetyl-CoA. 2 Acetyl-CoA <=> CoA + Acetoacetyl-CoA (R00238, EC 2.3.1.16, 2.3.1.9). Catalysed by acetyl-CoA C-acetyltransferase: NDK50_01205, NDK50_07320, NDK50_08760, NDK50_08795, NDK50_09090, NDK50_32910, NDK50_32940; acetyl-CoA acyltransferase: NDK50_09090, NDK50_32910, NDK50_32940, NDK50_02295.

Citrate cycle (TCA cycle, Krebs cycle) (module M00009, complete in this genome)
(1) Acetyl-CoA + Oxaloacetate <=> Citrate. Citrate + CoA <=> Acetyl-CoA + H2O + Oxaloacetate (R00351, EC 2.3.3.1, 2.3.3.5). Catalysed by citrate synthase: NDK50_09875, NDK50_17000, gltA (NDK50_27540), gltA (NDK50_35510); 2-methylcitrate synthase: prpC (NDK50_33600), prpC (NDK50_35555).
(2) Citrate <=> Isocitrate. Citrate <=> cis-Aconitate + H2O (R01325, EC 4.2.1.3). Catalysed by aconitate hydratase A / 2-methylisocitrate dehydratase: acnA (NDK50_35570). Then: Isocitrate <=> cis-Aconitate + H2O (R01900, EC 4.2.1.3). Catalysed by aconitate hydratase A / 2-methylisocitrate dehydratase: acnA. Alternatively: Citrate <=> Isocitrate (R01324, EC 4.2.1.3). Catalysed by aconitate hydratase A / 2-methylisocitrate dehydratase: acnA.
(3) Isocitrate <=> 2-Oxoglutarate. Isocitrate + NADP+ <=> Oxalosuccinate + NADPH + H+ (R01899, EC 1.1.1.42). Catalysed by isocitrate dehydrogenase: icd (NDK50_16925), NDK50_23480. Then: Oxalosuccinate <=> 2-Oxoglutarate + CO2 (R00268, EC 1.1.1.42). Catalysed by isocitrate dehydrogenase: icd, NDK50_23480. Alternatively: Isocitrate + NADP+ <=> 2-Oxoglutarate + CO2 + NADPH + H+ (R00267, EC 1.1.1.42). Catalysed by isocitrate dehydrogenase: icd, NDK50_23480.
(4) 2-Oxoglutarate + Enzyme N6-(lipoyl)lysine => [Dihydrolipoyllysine-residue succinyltransferase] S-succinyldihydrolipoyllysine. 2-Oxoglutarate + Thiamin diphosphate <=> 3-Carboxy-1-hydroxypropyl-ThPP + CO2 (R00621, EC 1.2.4.2). Catalysed by 2-oxoglutarate dehydrogenase E1 component: NDK50_07150. Then: 3-Carboxy-1-hydroxypropyl-ThPP + Enzyme N6-(lipoyl)lysine <=> [Dihydrolipoyllysine-residue succinyltransferase] S-succinyldihydrolipoyllysine + Thiamin diphosphate (R03316, EC 1.2.4.2). Catalysed by 2-oxoglutarate dehydrogenase E1 component: NDK50_07150. Alternatively: 2-Oxoglutarate + Enzyme N6-(lipoyl)lysine <=> [Dihydrolipoyllysine-residue succinyltransferase] S-succinyldihydrolipoyllysine + CO2 (R01700, EC 1.2.4.2). Catalysed by 2-oxoglutarate dehydrogenase E1 component: NDK50_07150.
(5) [Dihydrolipoyllysine-residue succinyltransferase] S-succinyldihydrolipoyllysine => Succinyl-CoA + Enzyme N6-(dihydrolipoyl)lysine. Succinyl-CoA + Enzyme N6-(dihydrolipoyl)lysine <=> CoA + [Dihydrolipoyllysine-residue succinyltransferase] S-succinyldihydrolipoyllysine (R02570, EC 2.3.1.61). Catalysed by 2-oxoglutarate dehydrogenase E2 component (dihydrolipoamide succinyltransferase): odhB (NDK50_07155).
(6) Enzyme N6-(dihydrolipoyl)lysine <=> Enzyme N6-(lipoyl)lysine. Enzyme N6-(dihydrolipoyl)lysine + NAD+ <=> Enzyme N6-(lipoyl)lysine + NADH + H+ (R07618, EC 1.8.1.4). Catalysed by dihydrolipoyl dehydrogenase: lpdA (NDK50_07160), lpdA (NDK50_13385), lpdA (NDK50_26900), lpdA (NDK50_31490).
(7) Succinyl-CoA <=> Succinate. ATP + Succinate + CoA <=> ADP + Orthophosphate + Succinyl-CoA (R00405, EC 6.2.1.5). Catalysed by succinyl-CoA synthetase alpha subunit: sucD (NDK50_17540); succinyl-CoA synthetase beta subunit: sucC (NDK50_17545). Alternatively: Succinyl-CoA + Acetate <=> Acetyl-CoA + Succinate (R10343, EC 2.8.3.18). Catalysed by succinyl-CoA:acetate CoA-transferase: NDK50_30705.
(8) Succinate <=> Fumarate. Quinone + Succinate <=> Hydroquinone + Fumarate (R02164, EC 1.3.5.1). Catalysed by succinate dehydrogenase flavoprotein subunit: sdhA (NDK50_35525); succinate dehydrogenase iron-sulfur subunit: NDK50_35520; succinate dehydrogenase cytochrome b subunit: sdhC (NDK50_35535); succinate dehydrogenase membrane anchor subunit: sdhD (NDK50_35530).
(9) Fumarate <=> (S)-Malate. (S)-Malate <=> Fumarate + H2O (R01082, EC 4.2.1.2). Catalysed by fumarate hydratase, class I: NDK50_05695; fumarate hydratase subunit alpha: NDK50_14225; fumarate hydratase subunit beta: NDK50_14220; fumarate hydratase, class II: fumC (NDK50_15805).
(10) (S)-Malate <=> Oxaloacetate. (S)-Malate + NAD+ <=> Oxaloacetate + NADH + H+ (R00342, EC 1.1.1.37). Catalysed by malate dehydrogenase: NDK50_35545.

Tetrahydrofolate biosynthesis, GTP => THF (module M00126, complete in this genome)
(1) GTP <=> Formamidopyrimidine nucleoside triphosphate. GTP + H2O <=> Formamidopyrimidine nucleoside triphosphate (R00428, EC 3.5.4.16). Catalysed by GTP cyclohydrolase IA: folE (NDK50_24065); GTP cyclohydrolase IB: folE2 (NDK50_35135).
(2) Formamidopyrimidine nucleoside triphosphate <=> 2,5-Diaminopyrimidine nucleoside triphosphate. Formamidopyrimidine nucleoside triphosphate + H2O <=> 2,5-Diaminopyrimidine nucleoside triphosphate + Formate (R05046, EC 3.5.4.16). Catalysed by GTP cyclohydrolase IA: folE; GTP cyclohydrolase IB: folE2.
(3) 2,5-Diaminopyrimidine nucleoside triphosphate <=> 2,5-Diamino-6-(5'-triphosphoryl-3',4'-trihydroxy-2'-oxopentyl)-amino-4-oxopyrimidine (R05048, EC 3.5.4.16). Catalysed by GTP cyclohydrolase IA: folE; GTP cyclohydrolase IB: folE2.
(4) 2,5-Diamino-6-(5'-triphosphoryl-3',4'-trihydroxy-2'-oxopentyl)-amino-4-oxopyrimidine <=> 7,8-Dihydroneopterin 3'-triphosphate. 7,8-Dihydroneopterin 3'-triphosphate + H2O <=> 2,5-Diamino-6-(5'-triphosphoryl-3',4'-trihydroxy-2'-oxopentyl)-amino-4-oxopyrimidine (R04639, EC 3.5.4.16). Catalysed by GTP cyclohydrolase IA: folE; GTP cyclohydrolase IB: folE2.
(5) 7,8-Dihydroneopterin 3'-triphosphate <=> Dihydroneopterin phosphate. 7,8-Dihydroneopterin 3'-triphosphate + H2O <=> Dihydroneopterin phosphate + Diphosphate (R04638, EC 3.6.1.67). Catalysed by dihydroneopterin triphosphate diphosphatase: nudB (NDK50_02265).
(6) Dihydroneopterin phosphate <=> 7,8-Dihydroneopterin. Reaction R04621. No gene is listed for this step.
(7) 7,8-Dihydroneopterin <=> 6-(Hydroxymethyl)-7,8-dihydropterin. 7,8-Dihydroneopterin <=> Glycolaldehyde + 6-(Hydroxymethyl)-7,8-dihydropterin (R03504, EC 4.1.2.25). Catalysed by 7,8-dihydroneopterin aldolase/epimerase/oxygenase: NDK50_19865.
(8) 6-(Hydroxymethyl)-7,8-dihydropterin <=> 6-Hydroxymethyl-7,8-dihydropterin diphosphate. ATP + 6-(Hydroxymethyl)-7,8-dihydropterin <=> AMP + 6-Hydroxymethyl-7,8-dihydropterin diphosphate (R03503, EC 2.7.6.3). Catalysed by 2-amino-4-hydroxy-6-hydroxymethyldihydropteridine diphosphokinase: folK (NDK50_02745).
(9) From the product of step 7: 6-(Hydroxymethyl)-7,8-dihydropterin <=> Dihydropteroate. 6-(Hydroxymethyl)-7,8-dihydropterin + 4-Aminobenzoate <=> Dihydropteroate + H2O (R03066, EC 2.5.1.15). Catalysed by dihydropteroate synthase: folP (NDK50_15330).
(10) From the product of step 8: 6-Hydroxymethyl-7,8-dihydropterin diphosphate <=> Dihydropteroate. 6-Hydroxymethyl-7,8-dihydropterin diphosphate + 4-Aminobenzoate <=> Diphosphate + Dihydropteroate (R03067, EC 2.5.1.15). Catalysed by dihydropteroate synthase: folP.
(11) Dihydropteroate <=> Dihydrofolate. ATP + Dihydropteroate + L-Glutamate <=> ADP + Orthophosphate + Dihydrofolate (R02237, EC 6.3.2.12, 6.3.2.17). Catalysed by dihydrofolate synthase / folylpolyglutamate synthase: folC (NDK50_35440).
(12) Dihydrofolate <=> Tetrahydrofolate. Tetrahydrofolate + NAD+ <=> Dihydrofolate + NADH + H+ (R00936, EC 1.5.1.3). Catalysed by dihydrofolate reductase: NDK50_15880, NDK50_33205. Alternatively: Tetrahydrofolate + NADP+ <=> Dihydrofolate + NADPH + H+ (R00939, EC 1.5.1.3). Catalysed by dihydrofolate reductase: NDK50_15880, NDK50_33205.

De novo purine biosynthesis, PRPP + glutamine => IMP (module M00048, complete in this genome)
(1) 5-Phospho-alpha-D-ribose 1-diphosphate + L-Glutamine <=> 5-Phosphoribosylamine. 5-Phosphoribosylamine + Diphosphate + L-Glutamate <=> L-Glutamine + 5-Phospho-alpha-D-ribose 1-diphosphate + H2O (R01072, EC 2.4.2.14). Catalysed by amidophosphoribosyltransferase: purF (NDK50_35425).
(2) 5-Phosphoribosylamine <=> 5'-Phosphoribosylglycinamide. ATP + 5-Phosphoribosylamine + Glycine <=> ADP + Orthophosphate + 5'-Phosphoribosylglycinamide (R04144, EC 6.3.4.13). Catalysed by phosphoribosylamine---glycine ligase: purD (NDK50_05105).
(3) 5'-Phosphoribosylglycinamide <=> 5'-Phosphoribosyl-N-formylglycinamide. 10-Formyltetrahydrofolate + 5'-Phosphoribosylglycinamide <=> Tetrahydrofolate + 5'-Phosphoribosyl-N-formylglycinamide (R04325, EC 2.1.2.2). Catalysed by phosphoribosylglycinamide formyltransferase 1: purN (NDK50_16875). Alternatively: Formate + ATP + 5'-Phosphoribosylglycinamide <=> ADP + Orthophosphate + 5'-Phosphoribosyl-N-formylglycinamide (R06974, EC 6.3.1.21). Catalysed by phosphoribosylglycinamide formyltransferase 2: purT (NDK50_04865).
(4) 5'-Phosphoribosyl-N-formylglycinamide <=> 2-(Formamido)-N1-(5'-phosphoribosyl)acetamidine. ATP + 5'-Phosphoribosyl-N-formylglycinamide + L-Glutamine + H2O <=> ADP + Orthophosphate + 2-(Formamido)-N1-(5'-phosphoribosyl)acetamidine + L-Glutamate (R04463, EC 6.3.5.3). Catalysed by phosphoribosylformylglycinamidine synthase: purL (NDK50_09050).
(5) 2-(Formamido)-N1-(5'-phosphoribosyl)acetamidine <=> Aminoimidazole ribotide. ATP + 2-(Formamido)-N1-(5'-phosphoribosyl)acetamidine <=> ADP + Orthophosphate + Aminoimidazole ribotide (R04208, EC 6.3.3.1). Catalysed by phosphoribosylformylglycinamidine cyclo-ligase: purM (NDK50_02770).
(6) Aminoimidazole ribotide <=> 5-Carboxyamino-1-(5-phospho-D-ribosyl)imidazole. ATP + Aminoimidazole ribotide + HCO3- <=> ADP + Orthophosphate + 5-Carboxyamino-1-(5-phospho-D-ribosyl)imidazole (R07404, EC 6.3.4.18). Catalysed by 5-(carboxyamino)imidazole ribonucleotide synthase: NDK50_17445.
(7) 5-Carboxyamino-1-(5-phospho-D-ribosyl)imidazole <=> 1-(5-Phospho-D-ribosyl)-5-amino-4-imidazolecarboxylate (R07405, EC 5.4.99.18). Catalysed by 5-(carboxyamino)imidazole ribonucleotide mutase: purE (NDK50_17450).
(8) 1-(5-Phospho-D-ribosyl)-5-amino-4-imidazolecarboxylate <=> 1-(5'-Phosphoribosyl)-5-amino-4-(N-succinocarboxamide)-imidazole. ATP + 1-(5-Phospho-D-ribosyl)-5-amino-4-imidazolecarboxylate + L-Aspartate <=> ADP + Orthophosphate + 1-(5'-Phosphoribosyl)-5-amino-4-(N-succinocarboxamide)-imidazole (R04591, EC 6.3.2.6). Catalysed by phosphoribosylaminoimidazole-succinocarboxamide synthase: NDK50_17455.
(9) 1-(5'-Phosphoribosyl)-5-amino-4-(N-succinocarboxamide)-imidazole <=> 1-(5'-Phosphoribosyl)-5-amino-4-imidazolecarboxamide. 1-(5'-Phosphoribosyl)-5-amino-4-(N-succinocarboxamide)-imidazole <=> Fumarate + 1-(5'-Phosphoribosyl)-5-amino-4-imidazolecarboxamide (R04559, EC 4.3.2.2). Catalysed by adenylosuccinate lyase: purB (NDK50_17960).
(10) 1-(5'-Phosphoribosyl)-5-amino-4-imidazolecarboxamide <=> 1-(5'-Phosphoribosyl)-5-formamido-4-imidazolecarboxamide. 10-Formyltetrahydrofolate + 1-(5'-Phosphoribosyl)-5-amino-4-imidazolecarboxamide <=> Tetrahydrofolate + 1-(5'-Phosphoribosyl)-5-formamido-4-imidazolecarboxamide (R04560, EC 2.1.2.3). Catalysed by phosphoribosylaminoimidazolecarboxamide formyltransferase / IMP cyclohydrolase: purH (NDK50_17850).
(11) 1-(5'-Phosphoribosyl)-5-formamido-4-imidazolecarboxamide <=> IMP. IMP + H2O <=> 1-(5'-Phosphoribosyl)-5-formamido-4-imidazolecarboxamide (R01127, EC 3.5.4.10). Catalysed by phosphoribosylaminoimidazolecarboxamide formyltransferase / IMP cyclohydrolase: purH.

Pentose phosphate pathway (Pentose phosphate cycle) (module M00004, complete in this genome)
(1) beta-D-Glucose 6-phosphate <=> D-Glucono-1,5-lactone 6-phosphate. beta-D-Glucose 6-phosphate + NADP+ <=> D-Glucono-1,5-lactone 6-phosphate + NADPH + H+ (R02736, EC 1.1.1.363, 1.1.1.49). Catalysed by glucose-6-phosphate 1-dehydrogenase: zwf (NDK50_04120), zwf (NDK50_21765), zwf (NDK50_30145). Alternatively: beta-D-Glucose 6-phosphate + NAD+ <=> D-Glucono-1,5-lactone 6-phosphate + NADH + H+ (R10907, EC 1.1.1.363). Catalysed by glucose-6-phosphate 1-dehydrogenase: zwf.
(2) D-Glucono-1,5-lactone 6-phosphate <=> 6-Phospho-D-gluconate. D-Glucono-1,5-lactone 6-phosphate + H2O <=> 6-Phospho-D-gluconate (R02035, EC 3.1.1.31). Catalysed by 6-phosphogluconolactonase: pgl (NDK50_04115); 6-phosphogluconolactonase: NDK50_04850.
(3) 6-Phospho-D-gluconate <=> D-Ribulose 5-phosphate. 6-Phospho-D-gluconate + NADP+ <=> D-Ribulose 5-phosphate + CO2 + NADPH + H+ (R01528, EC 1.1.1.44). Catalysed by 6-phosphogluconate dehydrogenase: gnd (NDK50_28690), gndA (NDK50_32530). Alternatively: 6-Phospho-D-gluconate + NAD+ <=> D-Ribulose 5-phosphate + CO2 + NADH + H+ (R10221, EC 1.1.1.343). Catalysed by 6-phosphogluconate dehydrogenase: gnd, gndA.
(4) D-Ribulose 5-phosphate <=> D-Xylulose 5-phosphate (R01529, EC 5.1.3.1). Catalysed by ribulose-phosphate 3-epimerase: rpe (NDK50_18700).
(5) From the product of step 3: D-Ribulose 5-phosphate <=> D-Ribose 5-phosphate. D-Ribose 5-phosphate <=> D-Ribulose 5-phosphate (R01056, EC 5.3.1.6). Catalysed by ribose 5-phosphate isomerase A: rpiA (NDK50_07430).
(6) D-Ribose 5-phosphate + D-Xylulose 5-phosphate <=> Sedoheptulose 7-phosphate + D-Glyceraldehyde 3-phosphate. Sedoheptulose 7-phosphate + D-Glyceraldehyde 3-phosphate <=> D-Ribose 5-phosphate + D-Xylulose 5-phosphate (R01641, EC 2.2.1.1). Catalysed by transketolase: tkt (NDK50_18090), NDK50_26210, NDK50_26215, tkt (NDK50_28580), NDK50_33825, NDK50_33830, tkt (NDK50_33850).
(7) Sedoheptulose 7-phosphate + D-Glyceraldehyde 3-phosphate <=> D-Erythrose 4-phosphate + D-Fructose 6-phosphate (R08575, EC 2.2.1.2). Catalysed by transaldolase: tal (NDK50_04780).
(8) D-Erythrose 4-phosphate + D-Xylulose 5-phosphate <=> D-Fructose 6-phosphate + D-Glyceraldehyde 3-phosphate. D-Fructose 6-phosphate + D-Glyceraldehyde 3-phosphate <=> D-Erythrose 4-phosphate + D-Xylulose 5-phosphate (R01067, EC 2.2.1.1). Catalysed by transketolase: tkt, NDK50_26210, NDK50_26215, NDK50_33825, NDK50_33830.
(9) D-Fructose 6-phosphate <=> alpha-D-Glucose 6-phosphate. alpha-D-Glucose 6-phosphate <=> D-Fructose 6-phosphate (R13199, EC 5.3.1.9). Catalysed by glucose-6-phosphate isomerase: pgi (NDK50_09030).
